Chlorocyclohexane and chlorobenzene degradation in Allochromatium vinosum (strain ATCC 17899 / DSM 180 / NBRC 103801 / D)
Subsystem of Path2Models BMID000000140973, a genome-scale metabolic model of Allochromatium vinosum (strain ATCC 17899 / DSM 180 / NBRC 103801 / D). It holds 1 reaction and 1 gene.
The model assigns no subsystems; reactions are grouped by the KEGG pathway of their KEGG reaction, so a group may be only a fragment of its pathway. Arrows are two-way because the pipeline did not curate directions.

1. benzene,NADH:oxygene 1,2-oxidoreductase, EC 1.14.12.3
   H(+) + NADH(2-) + benzene + dioxygen <=> cis-1,2-dihydrobenzene-1,2-diol + NAD(+)  (intracellular)
   Genes: Alvin_0689